GCA_000165735.1 (dienerlab/2026_strain_course): xanthine and xanthosine salvage
Organism: an organism or community that the file does not name
13 reactions and 4 genes.

1. Adenosine:phosphate alpha-D-ribosyltransferase (rxn01138_c0), EC 2.4.2.1
   Phosphate + Adenosine ⇌ Ribose 1-phosphate + Adenine  (cytosol)
   Genes: GL538208_1_561 or GL538208_1_564

2. Deoxyadenosine:orthophosphate ribosyltransferase (rxn01859_c0), EC 2.4.2.1
   Phosphate + Deoxyadenosine ⇌ Adenine + deoxyribose-1-phosphate  (cytosol)
   Genes: GL538208_1_561 or GL538208_1_564

3. Deoxyguanosine:orthophosphate ribosyltransferase (rxn01446_c0), EC 2.4.2.2, 2.4.2.4
   Phosphate + Deoxyguanosine ⇌ Guanine + deoxyribose-1-phosphate  (cytosol)
   Genes: GL538208_1_333 or GL538208_1_561 or GL538208_1_564

4. GMP:diphosphate 5-phospho-alpha-D-ribosyltransferase (rxn00915_c0), EC 2.4.2.22
   PRPP + Guanine → PPi + H+ + GMP  (cytosol)

5. guanosine:phosphate alpha-D-ribosyltransferase (rxn01548_c0), EC 2.4.2.1
   Phosphate + Guanosine ⇌ Ribose 1-phosphate + Guanine  (cytosol)
   Genes: GL538208_1_561 or GL538208_1_564

6. inosine:phosphate alpha-D-ribosyltransferase (rxn01358_c0), EC 2.4.2.1
   Phosphate + Inosine ⇌ Ribose 1-phosphate + HYXN  (cytosol)
   Genes: GL538208_1_561 or GL538208_1_564

7. Deoxyinosine:orthophosphate ribosyltransferase (rxn01985_c0), EC 2.4.2.2, 2.4.2.4
   Phosphate + Deoxyinosine ⇌ deoxyribose-1-phosphate + HYXN  (cytosol)
   Genes: GL538208_1_333 or GL538208_1_561 or GL538208_1_564

8. deoxyuridine:orthophosphate 2-deoxy-D-ribosyltransferase (rxn01799_c0), EC 2.4.2.2, 2.4.2.4
   Phosphate + Deoxyuridine ⇌ Uracil + deoxyribose-1-phosphate  (cytosol)
   Genes: GL538208_1_333 or GL538208_1_561 or GL538208_1_564

9. purine-nucleoside:phosphate ribosyltransferase (rxn01684_c0), EC 2.4.2.1
   Phosphate + Nebularine ⇌ Ribose 1-phosphate + Purine  (cytosol)
   Genes: GL538208_1_561 or GL538208_1_564

10. N-Ribosylnicotinamide:orthophosphate ribosyltransferase (rxn01646_c0), EC 2.4.2.1
   Phosphate + N-Ribosylnicotinamide → H+ + Ribose 1-phosphate + Nicotinamide  (cytosol)
   Genes: GL538208_1_561 or GL538208_1_564

11. Nicotinate D-ribonucleoside:orthophosphate ribosyltransferase (rxn01647_c0), EC 2.4.2.1
   Phosphate + Nicotinate D-ribonucleoside → H+ + Ribose 1-phosphate + Niacin  (cytosol)
   Genes: GL538208_1_561 or GL538208_1_564

12. Xanthosine:orthophosphate ribosyltransferase (rxn01649_c0), EC 2.4.2.1
   Phosphate + Xanthosine → Ribose 1-phosphate + XAN  (cytosol)
   Genes: GL538208_1_561 or GL538208_1_564

13. XMP:pyrophosphate phosphoribosyltransferase (rxn01544_c0), EC 2.4.2.22
   PRPP + XAN → PPi + H+ + XMP  (cytosol)
   Genes: GL538212_1_39

Genes: GL538208_1_561, GL538208_1_564, GL538208_1_333, GL538212_1_39